One subsystem of AGORA2 Escherichia coli EC1845, a genome-scale metabolic model of Escherichia coli EC1845, version 2.01: 38 reactions and 63 genes.

reaction | equation | compartment | EC | gene rule | PMID
6-phospho-beta-glucosidase | H2O + Salicin 6-phosphate → 2-(Hydroxymethyl)phenol + D-Glucose 6-phosphate | cytosol | 3.2.1.86 | WP_000078749.1 or WP_001301828.1 or ECEC1845_RS07990 or WP_000110348.1 | -
alpha-D-Glucose 6-phosphate ketol-isomerase | D-Glucose 6-phosphate ⇌ beta-D-glucose 6-phosphate | cytosol | 5.3.1.9 | WP_000789986.1 or ECEC1845_RS02335 | -
beta-D-Glucose 6-phosphate ketol-isomerase | beta-D-glucose 6-phosphate ⇌ D-Fructose 6-phosphate | cytosol | 5.3.1.9 | WP_000789986.1 or ECEC1845_RS02335 | -
Phosphofructokinase | ATP + D-Fructose 6-phosphate → ADP + D-Fructose 1,6-bisphosphate + H+ | cytosol | 2.7.1.11 | 1005540.3.2107_23.peg or 1005540.3.4649_22.peg | -
Fructose-Bisphosphate Aldolase | D-Fructose 1,6-bisphosphate ⇌ Dihydroxyacetone phosphate + Glyceraldehyde 3-phosphate | cytosol | 4.1.2.13 | 1005540.3.2632_4.peg or 1005540.3.3582_5.peg or 1005540.3.4153_5.peg | -
Triose-Phosphate Isomerase | Dihydroxyacetone phosphate ⇌ Glyceraldehyde 3-phosphate | cytosol | 5.3.1.1 | 1005540.3.4653_45.peg | -
Glyceraldehyde-3-Phosphate Dehydrogenase | Glyceraldehyde 3-phosphate + NAD+ + phosphate ⇌ 3-Phospho-D-glyceroyl phosphate + H+ + NADH | cytosol | 1.2.1.12, 1.2.1.59 | - | -
Acylphosphatase | 3-Phospho-D-glyceroyl phosphate + H2O → 3-Phospho-D-glycerate + H+ + phosphate | cytosol | 3.6.1.7 | ECEC1845_RS20010 | -
Phosphoglycerate Kinase | 3-Phospho-D-glycerate + ATP ⇌ 3-Phospho-D-glyceroyl phosphate + ADP | cytosol | 2.7.2.3 | 1005540.3.3583_30.peg | -
Diphosphoglyceromutase | 3-Phospho-D-glyceroyl phosphate ⇌ 2,3-bisphosphonato-D-glycerate(5-) + H+ | cytosol | 5.4.2.4 | ECEC1845_RS12675 or ECEC1845_RS12750 | -
Phosphoglycerate Mutase | D-Glycerate 2-phosphate ⇌ 3-Phospho-D-glycerate | cytosol | 5.4.2.1, 5.4.2.11, 5.4.2.12 | 1005540.3.4304_34.peg or 1005540.3.5143_33.peg or 1005540.3.778_33.peg | -
Fructose-Bisphosphatase | D-Fructose 1,6-bisphosphate + H2O → D-Fructose 6-phosphate + phosphate | cytosol | 3.1.3.11 | 1005540.3.3592_10.peg or 1005540.3.4659_10.peg or 1005540.3.4991_8.peg | -
Glucose-6-Phosphate Isomerase | D-Glucose 6-phosphate ⇌ D-Fructose 6-phosphate | cytosol | 5.3.1.9 | 1005540.3.4760_27.peg | -
phosphoglucomutase | beta D-Glucose 1-phosphate ⇌ beta-D-glucose 6-phosphate | cytosol | 5.4.2.2 | (WP_000775783.1 or ECEC1845_RS16615) or (WP_000775783.1 or ECEC1845_RS16615) | -
Phosphoglucomutase | D-Glucose 1-phosphate ⇌ D-Glucose 6-phosphate | cytosol | 5.4.2.2, 5.4.2.5, 5.4.2.8 | ECEC1845_RS21610 or (ECEC1845_RS16615 or WP_000775783.1) | -
Salicin 6 phosphate glucohydrolase | H2O + Salicin 6-phosphate → 2-(Hydroxymethyl)phenol + beta-D-glucose 6-phosphate | cytosol | 3.2.1.86 | ECEC1845_RS08950 or (ECEC1845_RS07990 or WP_000110348.1 or WP_000078749.1 or WP_001301828.1) or (WP_001301828.1 or WP_000078749.1 or ECEC1845_RS07990 or WP_000110348.1) | -
Arbutin 6-phosphate glucohydrolase | Arbutin 6-phosphate + H2O → D-Glucose 6-phosphate + Hydroquinone | cytosol | 3.2.1.86 | WP_001301828.1 or WP_000078749.1 or ECEC1845_RS07990 or WP_000110348.1 | -
Arbutin 6-phosphate glucohydrolase | Arbutin 6-phosphate + H2O → beta-D-glucose 6-phosphate + Hydroquinone | cytosol | 3.2.1.86 | ECEC1845_RS08950 or (WP_001301828.1 or WP_000078749.1 or WP_000110348.1 or ECEC1845_RS07990) or (ECEC1845_RS07990 or WP_000110348.1 or WP_001301828.1 or WP_000078749.1) | -
alpha-D-Hexose 1-phosphate 1,6-phosphomutase | alpha-D-Hexose 1-phosphate ⇌ alpha-D-Hexose 6-phosphate | cytosol | - | WP_000775783.1 or ECEC1845_RS16615 | -
alcohol dehydrogenase (ethanol) | Ethanol + NAD+ ⇌ Acetaldehyde + H+ + NADH | cytosol | 1.1.1.1, 1.1.1.71 | (ECEC1845_RS16100 or ECEC1845_RS17390 or ECEC1845_RS23260 or ECEC1845_RS04640 or ECEC1845_RS01110) or (ECEC1845_RS17390 or ECEC1845_RS16100 or ECEC1845_RS23260 or ECEC1845_RS04640 or ECEC1845_RS01110) | -
Aldehyde Dehydrogenase (Acetaldehyde, NAD) | Acetaldehyde + H2O + NAD+ → Acetate + 2 H+ + NADH | cytosol | 1.2.1.3, 1.2.1.5 | WP_000153502.1 or WP_001301920.1 or WP_000048659.1 or WP_001075666.1 or WP_000115947.1 | -
Acetyl Coenzyme A Synthetase | Acetate + ATP + CoA → Acetyl-CoA + AMP + Diphosphate | cytosol | 6.2.1.1 | WP_000078217.1 or ECEC1845_RS02050 | -
pyruvate dehydrogenase (dihydrolipoamide) reversible | S-Acetyldihydrolipoamide + CoA ⇌ Acetyl-CoA + dihydrolipoamide | cytosol | 2.3.1.12 | ECEC1845_RS24455 | -
pyruvate dehydrogenase (dihydrolipoamide dehydrogenase) | dihydrolipoamide + NAD+ → H+ + lipoamide + NADH | cytosol | 1.8.1.4 | ECEC1845_RS24450 or ECEC1845_RS24450 or ECEC1845_RS23400 | -
aldehyde dehydrogenase D glyceraldehyde NAD | D-Glyceraldehyde + H2O + NAD+ → D-glycerate + 2 H+ + NADH | cytosol | - | WP_001075666.1 or WP_000048659.1 or WP_000115947.1 or WP_000153502.1 or WP_001301920.1 | -
6-phospho-beta-glucosidase | 6-Phospho-beta-D-glucosyl-(1,4)-D-glucose + H2O → D-Glucose 6-phosphate + D-glucose | cytosol | 3.2.1.86 | (WP_000110348.1 or ECEC1845_RS07990 or WP_000078749.1 or WP_001301828.1) or (WP_000110348.1 or ECEC1845_RS07990 or WP_001301828.1 or WP_000078749.1) | -
aldose 1-epimerase (glucose), reversible | beta D-glucose ⇌ D-glucose | cytosol | 5.1.3.3 | (WP_001167549.1 or ECEC1845_RS21285) or ECEC1845_RS21270 | -
Hexokinase (D-Glucose:ATP) | ATP + D-glucose → ADP + D-Glucose 6-phosphate + H+ | cytosol | 2.7.1.1, 2.7.1.2 | WP_000170346.1 or ECEC1845_RS10350 | -
Enolase | D-Glycerate 2-phosphate ⇌ H2O + Phosphoenolpyruvate | cytosol | 4.2.1.11 | 1005540.3.3416_3.peg | -
Pyruvate Kinase | ADP + H+ + Phosphoenolpyruvate → ATP + Pyruvate | cytosol | 2.7.1.40 | 1005540.3.2059_36.peg or 1005540.3.2250_36.peg | -
L-Lactate Dehydrogenase | L-lactate + NAD+ ⇌ H+ + NADH + Pyruvate | cytosol | 1.1.1.27 | ECEC1845_RS04565 or ECEC1845_RS04565 | -
phosphoenolpyruvate synthase | ATP + H2O + Pyruvate → AMP + 2 H+ + Phosphoenolpyruvate + phosphate | cytosol | 2.7.9.2 | WP_000069325.1 or ECEC1845_RS14760 | -
fructose-1-phosphate kinase | ATP + D-Fructose 1-phosphate → ADP + D-Fructose 1,6-bisphosphate + H+ | cytosol | 2.7.1.56 | (unknown gene and (WP_000091263.1 or ECEC1845_RS11675)) or (ECEC1845_RS21280 or WP_000053415.1) | -
Glucose-1-phosphatase, irreversible | D-Glucose 1-phosphate + H2O → D-glucose + phosphate | cytosol | - | ECEC1845_RS19470 | -
glucose-1-phosphate adenylyltransferase | ATP + D-Glucose 1-phosphate + H+ → ADP alpha-D-glucoside(2-) + Diphosphate | cytosol | 2.7.7.27 | (ECEC1845_RS05585 or WP_000253975.1) and unknown gene | -
ATPD-glucose 6-phosphotransferase | ATP + beta D-glucose → ADP + beta-D-glucose 6-phosphate + H+ | cytosol | 2.7.1.1 | ECEC1845_RS10350 or WP_000170346.1 | -
3-Phospho-D-erythronate hydro-lyase | 3-Phospho-D-erythronate ⇌ H2O + Phosphoenol-4-deoxy-3-tetrulosonate | cytosol | - | WP_001255621.1 or ECEC1845_RS11235 | -
Phosphofructokinase | ATP + D-Tagatose 6-phosphate → ADP + H+ + D-Tagatose 1,6-biphosphate | cytosol | 2.7.1.11 | ((WP_000091263.1 or ECEC1845_RS11675) and unknown gene) or ECEC1845_RS02890 or (ECEC1845_RS21280 or WP_000053415.1) | -

Genes: WP_000078749.1, WP_001301828.1, ECEC1845_RS07990, WP_000110348.1, ECEC1845_RS08950, WP_000078217.1, ECEC1845_RS02050, ECEC1845_RS20010, WP_000775783.1, ECEC1845_RS16615, ECEC1845_RS16100, ECEC1845_RS17390, ECEC1845_RS23260, ECEC1845_RS04640, ECEC1845_RS01110, WP_000153502.1, WP_001301920.1, WP_000048659.1, WP_001075666.1, WP_000115947.1, ECEC1845_RS12675, ECEC1845_RS12750, 1005540.3.3416_3.peg, 1005540.3.2632_4.peg, 1005540.3.3582_5.peg, 1005540.3.4153_5.peg, 1005540.3.3592_10.peg, 1005540.3.4659_10.peg, 1005540.3.4991_8.peg, WP_000091263.1, ECEC1845_RS11675, ECEC1845_RS21280, WP_000053415.1, ECEC1845_RS19470, WP_000789986.1, ECEC1845_RS02335, WP_001167549.1, ECEC1845_RS21285, ECEC1845_RS21270, ECEC1845_RS05585, WP_000253975.1, WP_000170346.1, ECEC1845_RS10350, ECEC1845_RS04565, ECEC1845_RS24455, ECEC1845_RS24450, ECEC1845_RS23400, WP_001255621.1, ECEC1845_RS11235, 1005540.3.2107_23.peg, 1005540.3.4649_22.peg, ECEC1845_RS02890, 1005540.3.4760_27.peg, 1005540.3.3583_30.peg, 1005540.3.4304_34.peg, 1005540.3.5143_33.peg, 1005540.3.778_33.peg, ECEC1845_RS21610, WP_000069325.1, ECEC1845_RS14760, 1005540.3.2059_36.peg, 1005540.3.2250_36.peg, 1005540.3.4653_45.peg

Subsystem: Glycolysis/gluconeogenesis